One subsystem of iCW773 (harounbensaadi/GSM-Corynebacterium-glutamicum), a genome-scale metabolic model of Corynebacterium glutamicum ATCC 13032: 8 reactions and 6 genes.
The model file names no subsystems; reactions are grouped by the subsystem or pathway that their identifiers have in BiGG, VMH, KEGG or MetaCyc, so a group may be only a fragment of its pathway.

reaction | equation | compartment | EC | gene rule | PMID
murein crosslinking transpeptidase 1A:(A2pm->D_ala) | two linked disacharide pentapeptide murein units (uncrosslinked, middle of chain) → D_Alanine + Two disacharide linked murein units, pentapeptide crosslinked tetrapeptide (A2pm->D-ala) (middle of chain) | cytosol | - | cg3313 | - Closed in the default model.
murein crosslinking transpeptidase 1B:(A2pm->A2pm) | two linked disacharide pentapeptide murein units (uncrosslinked, middle of chain) → D AlanyL D alanine + Two disacharide linked murein units, pentapeptide corsslinked tripeptide (A2pm->A2pm) (middle of chain) | cytosol | - | cg3313 | - Closed in the default model.
murein crosslinking transpeptidase 1A:(A2pm->D_ala) | Three linked disacharide pentapeptide murein units (uncrosslinked, middle of chain) → 2 D_Alanine + Three disacharide linked murein units (pentapeptide crosslinked tetrapeptide (A2pm->D-ala) tetrapeptide corsslinked tetrapeptide (A2pm->D-ala)) (middle of chain) | cytosol | - | cg3313 | - Closed in the default model.
murein D,D_carboxypeptidase (murein5p5p) | H2O + two linked disacharide pentapeptide murein units (uncrosslinked, middle of chain) → D_Alanine + two linked disacharide pentapeptide and tetrapeptide murein units (uncrosslinked, middle of chain) | cytosol | 3.4.16.4 | cg0782 and cg2987 | - Closed in the default model.
murein D,D_carboxypeptidase (murein5p4p) | H2O + two linked disacharide pentapeptide and tetrapeptide murein units (uncrosslinked, middle of chain) → D_Alanine + two linked disacharide tetrapeptide murein units (uncrosslinked, middle of chain) | cytosol | 3.4.16.4 | cg0782 and cg2987 | - Closed in the default model.
murein D,D_carboxypeptidase (murein5p3p) | H2O + two linked disacharide pentapeptide and tripeptide murein units (uncrosslinked, middle of chain) → D_Alanine + two linked disacharide tetrapeptide and tripeptide murein units (uncrosslinked, middle of chain) | cytosol | 3.4.16.4 | cg0782 and cg2987 | - Closed in the default model.
murein polymerizing transglycosylase | 2 UndecaprenyL diphospho-N-acetylmuramoyL (N-acetylglucosamine) L ala D glu Meso-2,6 DiaminopimeloyL D ala D ala [cytosol] → 2 H+ [cytosol] + two linked disacharide pentapeptide murein units (uncrosslinked, middle of chain) [extracellular space] + 2 Undecaprenyl diphosphate [cytosol] | several | - | cg3313 or cg0394 or cg0396 or cg0419 | - Closed in the default model.
murein polymerizing transglycosylase 2 (three linked units) | two linked disacharide pentapeptide murein units (uncrosslinked, middle of chain) [extracellular space] + UndecaprenyL diphospho-N-acetylmuramoyL (N-acetylglucosamine) L ala D glu Meso-2,6 DiaminopimeloyL D ala D ala [cytosol] → H+ [cytosol] + Three linked disacharide pentapeptide murein units (uncrosslinked, middle of chain) [extracellular space] + Undecaprenyl diphosphate [cytosol] | several | - | cg3313 or cg0394 or cg0396 or cg0419 | - Closed in the default model.

Genes: cg3313, cg0782, cg2987, cg0394, cg0396, cg0419

Subsystem: Murein Biosynthesis